Lactobacillus rhamnosus strain Lrh10 (Tjmoutinho/Lactobacillus): Peptidoglycan biosynthesis
Organism: Lacticaseibacillus rhamnosus
7 reactions and 5 genes.
The model file names no subsystems; reactions are grouped by the subsystem or pathway that their identifiers have in BiGG, VMH, KEGG or MetaCyc, so a group may be only a fragment of its pathway.

1. UDP-N-acetylmuramoyl-L-alanyl-D-glutamate:L-lysine gamma-ligase (ADP-forming), EC 6.3.2.7
   ATP + L-Lysine + UDP-N-acetylmuramoyl-L-alanyl-D-glutamate ⇌ ADP + Phosphate + H+ + UDP-N-acetylmuramoyl-L-alanyl-D-glutamyl-L-lysine  (cytosol)
   Genes: 47715_._170_._peg_._250

2. Undecaprenyl-diphosphate phosphohydrolase, EC 3.6.1.27
   H2O + Bactoprenyl diphosphate → Phosphate + 2 H+ + Undecaprenylphosphate  (cytosol)
   Genes: 47715_._170_._peg_._2536

3. UDPMurAc(oyl-L-Ala-D-gamma-Glu-L-Lys-D-Ala-D-Ala):undecaprenyl-phosphate phospho-N-acetylmuramoyl-pentapeptide-transferase, EC 2.7.8.13
   Undecaprenylphosphate + UDPMurAc(oyl-L-Ala-D-gamma-Glu-L-Lys-D-Ala-D-Ala) ⇌ UMP + MurAc(oyl-L-Ala-D-gamma-Glu-L-Lys-D-Ala-D-Ala)-diphospho- undecaprenol  (cytosol)
   Genes: 47715_._170_._peg_._793

4. UDP-N-acetylmuramoyl-L-alanyl-gamma-D-glutamyl-meso-2,6-diaminopimeloyl-D-alanyl-D-alanine:undecaprenyl-phosphate phospho-N-acetylmuramoyl-pentapeptide-transferase, EC 2.7.8.13
   Undecaprenylphosphate + UDP-N-acetylmuramoyl-L-alanyl-D-glutamyl-6-carboxy-L-lysyl-D-alanyl- D-alanine ⇌ UMP + Undecaprenyl-diphospho-N-acetylmuramoyl-L-alanyl-D-glutamyl-meso-2-6-diaminopimeloyl-D-alanyl-D-alanine  (cytosol)
   Genes: 47715_._170_._peg_._793

5. UDP-N-acetyl-D-glucosamine:undecaprenyl-diphospho-N-acetylmuramoyl-L-alanyl-gamma-D-glutamyl-meso-2,6-diaminopimeloyl-D-alanyl-D-alanine 4-beta-N-acetylglucosaminlytransferase, EC 2.4.1.227
   UDP-N-acetylglucosamine + Undecaprenyl-diphospho-N-acetylmuramoyl-L-alanyl-D-glutamyl-meso-2-6-diaminopimeloyl-D-alanyl-D-alanine ⇌ UDP + Undecaprenyl-diphospho-N-acetylmuramoyl--N-acetylglucosamine-L-ala-D-glu-meso-2-6-diaminopimeloyl-D-ala-D-ala  (cytosol)
   Genes: 47715_._170_._peg_._791

6. UDP-N-acetyl-D-glucosamine:N-acetyl-alpha-D-muramyl(oyl-L-Ala-gamma-D-Glu-L-Lys-D-Ala-D-Ala)-diphosphoundecaprenol 4-beta-N-acetylglucosaminlytransferase, EC 2.4.1.227
   UDP-N-acetylglucosamine + MurAc(oyl-L-Ala-D-gamma-Glu-L-Lys-D-Ala-D-Ala)-diphospho- undecaprenol ⇌ UDP + Undecaprenyl-diphospho-N-acetylmuramoyl-(N-acetylglucosamine)-L-alanyl-gamma-D-glutamyl-L-lysyl-D-alanyl-D-alanine  (cytosol)
   Genes: 47715_._170_._peg_._791

7. Undecaprenyl-diphospho-N-acetylmuramoyl-(N-acetylglucosamine)-L-alanyl-gamma-D-glutamyl-L-lysyl-D-alanyl-D-alanine:ammonia ligase (ADP-forming), EC 6.3.5.-
   ATP + NH3 + Undecaprenyl-diphospho-N-acetylmuramoyl-(N-acetylglucosamine)-L-alanyl-gamma-D-glutamyl-L-lysyl-D-alanyl-D-alanine → ADP + Phosphate + H+ + Undecaprenyl-diphospho-N-acetylmuramoyl-(N-acetylglucosamine)-L-alanyl-D-isoglutaminyl-L-lysyl-D-alanyl-D-alanine  (cytosol)
   Genes: 47715_._170_._peg_._2236

Genes: 47715_._170_._peg_._791, 47715_._170_._peg_._793, 47715_._170_._peg_._250, 47715_._170_._peg_._2236, 47715_._170_._peg_._2536